EMBL GEMs Propionibacterium humerusii P08: Folate Metabolism
Organism: Propionibacterium humerusii P08
15 reactions and 11 genes.
The model file names no subsystems; reactions are grouped by the subsystem or pathway that their identifiers have in BiGG, VMH, KEGG or MetaCyc, so a group may be only a fragment of its pathway.

reaction | equation | compartment | EC | gene rule | PMID
FOLR2: Folate reductase | Nicotinamide adenine dinucleotide phosphate - reduced + Folate => 7,8-Dihydrofolate + Nicotinamide adenine dinucleotide phosphate | cytosol | 1.5.1.3 | K6J76_RS08650 [WP_002528547_1] | -
GCALDD: Glycolaldehyde dehydrogenase | Glycolaldehyde + H2O + Nicotinamide adenine dinucleotide => Glycolate + 2 H+ + Nicotinamide adenine dinucleotide - reduced | cytosol | 1.2.1.21 | - | -
HPPK: 2-amino-4-hydroxy-6-hydroxymethyldihydropteridine diphosphokinase | ATP + 2 Amino 4 hydroxy 6 hydroxymethyl 7 8 dihydropteridine => AMP + H+ + 2 Amino 4 hydroxy 6 hydroxymethyl 7 8 dihydropteridine diphosphate | cytosol | - | folK [WP_007433283_1] | -
FOLD3: Dihydropteroate synthase | 4-Aminobenzoate + 2 Amino 4 hydroxy 6 hydroxymethyl 7 8 dihydropteridine diphosphate => Dihydropteroate + Diphosphate | cytosol | 2.5.1.15 | folP [WP_002529045_1] | -
FOMETRi: Aminomethyltransferase | 5-Formyltetrahydrofolate + H+ => H2O + 5,10-Methenyltetrahydrofolate | cytosol | 2.1.2.10 | gcvT [WP_002527662_1] or K6J76_RS02580 [WP_081414928_1] | -
MTHFC: Methenyltetrahydrofolate cyclohydrolase | H2O + 5,10-Methenyltetrahydrofolate <=> 10-Formyltetrahydrofolate + H+ | cytosol | 3.5.4.9 | K6J76_RS09050 [WP_002528638_1] or K6J76_RS00225 [WP_002533964_1] | -
FTHFD: Formyltetrahydrofolate deformylase | 10-Formyltetrahydrofolate + H2O => Formate + H+ + 5,6,7,8-Tetrahydrofolate | cytosol | 3.5.1.10 | K6J76_RS09030 [WP_002528634_1] | -
FTHFLi: Formate-tetrahydrofolate ligase | ATP + Formate + 5,6,7,8-Tetrahydrofolate => 10-Formyltetrahydrofolate + ADP + Phosphate | cytosol | 6.3.4.3 | K6J76_RS00225 [WP_002533964_1] | -
GLYCL: Glycine Cleavage System | Glycine + Nicotinamide adenine dinucleotide + 5,6,7,8-Tetrahydrofolate => CO2 + 5,10-Methylenetetrahydrofolate + Nicotinamide adenine dinucleotide - reduced + Ammonium | cytosol | 2.1.2.10 | WP_007433661.1 | -
MTHFD: Methylenetetrahydrofolate dehydrogenase (NADP) | 5,10-Methylenetetrahydrofolate + Nicotinamide adenine dinucleotide phosphate <=> 5,10-Methenyltetrahydrofolate + Nicotinamide adenine dinucleotide phosphate - reduced | cytosol | 1.5.1.5 | K6J76_RS09050 [WP_002528638_1] | -
THFAT: Tetrahydrofolate aminomethyltransferase | H2O + 5,10-Methenyltetrahydrofolate => 5-Formyltetrahydrofolate + H+ | cytosol | 2.1.2.10 | K6J76_RS01960 [WP_002528941_1] | -
MTHFD2i: Methylenetetrahydrofolate dehydrogenase  NAD | 5,10-Methylenetetrahydrofolate + Nicotinamide adenine dinucleotide => 5,10-Methenyltetrahydrofolate + Nicotinamide adenine dinucleotide - reduced | cytosol | 1.5.1.15 | K6J76_RS09050 [WP_002528638_1] | -
MTHFR2: 5,10-methylenetetrahydrofolate reductase (NADH) | 2 H+ + 5,10-Methylenetetrahydrofolate + Nicotinamide adenine dinucleotide - reduced => 5-Methyltetrahydrofolate + Nicotinamide adenine dinucleotide | cytosol | 1.5.1.20 | WP_002527675.1 | -
MTHFR2_1: 5,10-methylenetetrahydrofolate reductase (NADH) | H+ + 5,10-Methylenetetrahydrofolate + Nicotinamide adenine dinucleotide - reduced => 5-Methyltetrahydrofolate + Nicotinamide adenine dinucleotide | cytosol | 1.5.1.20 | WP_002527675.1 | -
MTHFR3: 5 10 methylenetetrahydrofolatereductase  NADPH | 2 H+ + 5,10-Methylenetetrahydrofolate + Nicotinamide adenine dinucleotide phosphate - reduced => 5-Methyltetrahydrofolate + Nicotinamide adenine dinucleotide phosphate | cytosol | 1.5.1.20 | WP_002527675.1 | -

Genes: folP, K6J76_RS08650, gcvT, K6J76_RS02580, K6J76_RS09030, K6J76_RS00225, WP_007433661.1, folK, K6J76_RS09050, WP_002527675.1, K6J76_RS01960